biotin biosynthesis I in Fimbriimonas ginsengisoli
Subsystem of 1005039.0 (lanl/friendlyNets), a genome-scale metabolic model of Fimbriimonas ginsengisoli. It holds 6 reactions and 3 genes.
The model file names no subsystems; reactions are grouped by the subsystem or pathway that their identifiers have in BiGG, VMH, KEGG or MetaCyc, so a group may be only a fragment of its pathway.

1. 3-oxo-glutaryl-[acp] methyl ester reductase, EC 1.1.1.100
   3-Ketoglutaryl-ACP-methyl-ester + NADPH + H+ <=> 3-Hydroxyglutaryl-ACP-methyl-ester + NADP  (cytosol)
   Genes: MBI3721449.1

2. RXN-11477, EC 4.2.1.59
   3-Hydroxyglutaryl-ACP-methyl-ester => H2O + Enoylglutaryl-ACP-methyl-esters  (cytosol)
   Genes: MBI3721838.1

3. RXN-11478, EC 1.3.1.10
   Enoylglutaryl-ACP-methyl-esters + NADPH + H+ <=> Glutaryl-ACP-methyl-esters + NADP  (cytosol)
   Genes: MBI3721676.1

4. 3-oxo-pimeloyl-[acp] methyl ester reductase, EC 1.1.1.100
   3-Ketopimeloyl-ACP-methyl-esters + NADPH + H+ <=> NADP + 3-hydroxypimeloyl-ACP-methyl-esters  (cytosol)
   Genes: MBI3721449.1

5. RXN-11481, EC 4.2.1.59
   3-hydroxypimeloyl-ACP-methyl-esters => H2O + Enoylpimeloyl-ACP-methyl-esters  (cytosol)
   Genes: MBI3721838.1

6. RXN-11482, EC 1.3.1.10
   Enoylpimeloyl-ACP-methyl-esters + NADPH + H+ <=> O-[S-(6-methoxycarbonylhexanoyl)pantetheine-4'-phosphoryl]-L-serine(1-) residue + NADP  (cytosol)
   Genes: MBI3721676.1

Genes: MBI3721449.1, MBI3721676.1, MBI3721838.1